Phosphatidylethanolamine Biosynthesis PE(22:5(4Z,7Z,10Z,13Z,16Z)/14:0) (SMP0015751, PW016623)

Organism: Homo sapiens
Category: Metabolite Pathway / Metabolic

Reactions
1. Ethanolamine + Adenosine triphosphate => Adenosine diphosphate + Hydrogen Ion + O-Phosphoethanolamine; catalysed by Choline kinase alpha (CHKA); EC 2.7.1.82
2. Cytidine triphosphate + O-Phosphoethanolamine => CDP-Ethanolamine + Pyrophosphate; catalysed by Ethanolamine-phosphate cytidylyltransferase (PCYT2); EC 2.7.7.14
3. CDP-Ethanolamine + DG(22:5(4Z,7Z,10Z,13Z,16Z)/14:0/0:0) => Cytidine monophosphate + PE(22:5(4Z,7Z,10Z,13Z,16Z)/14:0); catalysed by Choline/ethanolaminephosphotransferase 1 (CEPT1)
4. L-Serine + PC(22:5(4Z,7Z,10Z,13Z,16Z)/14:0) => Choline + PS(22:5(4Z,7Z,10Z,13Z,16Z)/14:0); catalysed by Phosphatidylserine synthase 1 (PTDSS1); EC 2.7.8.-
5. PS(22:5(4Z,7Z,10Z,13Z,16Z)/14:0) => PE(22:5(4Z,7Z,10Z,13Z,16Z)/14:0) + Carbon dioxide; catalysed by Phosphatidylserine decarboxylase proenzyme (PISD)

Linked pathways
Phosphatidylcholine Biosynthesis via PC(22:5(4Z,7Z,10Z,13Z,16Z)/14:0)

Proteins
Phosphatidylserine synthase 1 (PTDSS1, P48651); Phosphatidylserine decarboxylase proenzyme (PISD, Q9UG56); Ethanolamine-phosphate cytidylyltransferase (PCYT2, Q99447); Choline/ethanolaminephosphotransferase 1 (CEPT1, Q9Y6K0); Choline kinase alpha (CHKA, P35790)

Metabolites
Adenosine diphosphate; Adenosine triphosphate; CDP-Ethanolamine; Carbon dioxide; Choline; Cytidine monophosphate; Cytidine triphosphate; DG(22:5(4Z,7Z,10Z,13Z,16Z)/14:0/0:0); Ethanolamine; Hydrogen Ion; L-Serine; O-Phosphoethanolamine; PC(22:5(4Z,7Z,10Z,13Z,16Z)/14:0); PE(22:5(4Z,7Z,10Z,13Z,16Z)/14:0); PS(22:5(4Z,7Z,10Z,13Z,16Z)/14:0); Pyrophosphate

Summary
Phosphatidylethanolamines (PE) are a class of phospholipids that incorporate a phosphoric acid headgroup into a diacylglycerol backbone. They are the second most abundant phospholipid in eukaryotic cell membranes, and contrary to phosphatidylcholine, it is concentrated with phosphatidylserine in the cell membrane's inner leaflet. In Homo sapiens, there exist two phosphatidylethanolamine biosynthesis pathways. In the visualization, all enzymes that are dark green in colour are membrane-localized. The first pathway synthesizes phosphatidylethanolamine from ethanolamine via the Kennedy pathway. First, the cytosol-localized enzyme choline/ethanolamine kinase catalyzes the conversion of choline into phosphocholine. Second, choline-phosphate cytidylyltransferase, localized to the endoplasmic reticulum membrane, catalyzes the conversion of phosphocholine to CDP-choline. Last, choline/ethanolaminephosphotransferase catalyzes phosphatidylcholine biosynthesis from CDP-choline. It requires either magnesium or manganese ions as cofactors. Phosphatidylethanolamine is also synthesized from phosphatidylserine at the mitochondrial inner membrane by phosphatidylserine decarboxylase. Phosphatidylserine, itself, is synthesized using a base-exchange reaction with phosphatidylcholine. This reaction is catalyzed by phosphatidylserine synthase which is located in the endoplasmic reticulum membrane.

References
PMID 22791820, PMID 10893425, PMID 19915674, PMID 1618328, PMID 16554811, PMID 15489334, PMID 9083101, PMID 14702039